One subsystem of EMBL GEMs Alistipes obesi, a genome-scale metabolic model of Alistipes obesi: 82 reactions and 30 genes.
The model file names no subsystems; reactions are grouped by the subsystem or pathway that their identifiers have in BiGG, VMH, KEGG or MetaCyc, so a group may be only a fragment of its pathway.

- AMP + ATP <=> 2 ADP in the cytosol. Adenylate kinase (EC 2.7.4.3), encoded by WP_019130267.1.
- AMP + GTP <=> ADP + GDP in the cytosol. Adentylate kinase (GTP) (EC 2.7.4.4), encoded by WP_019130267.1.
- 2 ATP + H+ => P1,P4-Bis(5'-adenosyl) tetraphosphate + Diphosphate in the cytosol. Ap4A synthetase (EC 2.7.7), encoded by lysS.
- P1,P4-Bis(5'-adenosyl) tetraphosphate + H2O => 2 ADP + 2 H+ in the cytosol. Ap4A hydrolase (EC 3.6.1.41), no gene assigned.
- ATP + H+ + H2O => ITP + Ammonium in the cytosol. ATP amine hydrolysis (spontaneous) (EC 3.5.4.18), spontaneous (no gene).
- AMP + ITP <=> ADP + IDP in the cytosol. Adentylate kinase (ITP), encoded by WP_019130267.1.
- H2O + ITP => H+ + IDP + Phosphate in the cytosol. Nucleoside-triphosphatase (ITP) (EC 3.6.1.5), encoded by WP_019130496.1.
- H2O + ITP => H+ + IMP + Diphosphate in the cytosol. Nucleoside triphosphate pyrophosphorylase (itp) (EC 3.6.1.8), encoded by WP_019129474.1 or rdgB.
- H2O + IMP => Inosine + Phosphate in the cytosol. 5'-nucleotidase (IMP) (EC 3.1.3.5), encoded by surE.
- Inosine + Phosphate <=> Hypoxanthine + Alpha-D-Ribose 1-phosphate in the cytosol. Purine-nucleoside phosphorylase (Inosine) (EC 2.4.2.15), encoded by FMF02_RS13410.
- Hypoxanthine + 5-Phospho-alpha-D-ribose 1-diphosphate => IMP + Diphosphate in the cytosol. Hypoxanthine phosphoribosyltransferase (Hypoxanthine) (EC 2.4.2.8), encoded by hpt.
- Deoxyinosine + Phosphate <=> 2-Deoxy-D-ribose 1-phosphate + Hypoxanthine in the cytosol. Purine-nucleoside phosphorylase (Deoxyinosine) (EC 2.4.2.4), encoded by FMF02_RS13410.
- Deoxyuridine + Phosphate <=> 2-Deoxy-D-ribose 1-phosphate + Uracil in the cytosol. Deoxyuridine phosphorylase (EC 2.4.2.4), encoded by FMF02_RS13410.
- Deoxyadenosine + Phosphate <=> 2-Deoxy-D-ribose 1-phosphate + Adenine in the cytosol. Purine-nucleoside phosphorylase (Deoxyadenosine) (EC 2.4.2.1), encoded by FMF02_RS13410.
- Deoxyguanosine + Phosphate <=> 2-Deoxy-D-ribose 1-phosphate + Guanine in the cytosol. Purine-nucleoside phosphorylase (Deoxyguanosine) (EC 2.4.2.4), encoded by FMF02_RS13410.
- Guanine + H+ + H2O => Ammonium + Xanthine in the cytosol. Guanine deaminase (EC 3.5.4.3), encoded by WP_019131160.1.
- Phosphate + Xanthosine <=> Alpha-D-Ribose 1-phosphate + Xanthine in the cytosol. Purine-nucleoside phosphorylase (Xanthosine) (EC 2.4.2.1), encoded by FMF02_RS13410.
- Adenosine + Phosphate <=> Adenine + Alpha-D-Ribose 1-phosphate in the cytosol. Purine-nucleoside phosphorylase (Adenosine) (EC 2.4.2.1), encoded by FMF02_RS13410.
- Adenine + 5-Phospho-alpha-D-ribose 1-diphosphate => AMP + Diphosphate in the cytosol. Adenine phosphoribosyltransferase (EC 2.4.2.8), encoded by hpt.
- Guanosine + Phosphate <=> Guanine + Alpha-D-Ribose 1-phosphate in the cytosol. Purine-nucleoside phosphorylase (Guanosine) (EC 2.4.2.15), encoded by FMF02_RS13410.
- Guanine + 5-Phospho-alpha-D-ribose 1-diphosphate => GMP + Diphosphate in the cytosol. Guanine phosphoribosyltransferase (EC 2.4.2.8), encoded by hpt.
- ATP + GMP <=> ADP + GDP in the cytosol. Guanylate kinase (GMP:ATP) (EC 2.7.4.8), encoded by WP_019129423.1.
- GMP + H2O => Guanosine + Phosphate in the cytosol. 5'-nucleotidase (GMP) (EC 3.1.3.5), encoded by surE or WP_026074869.1.
- Phosphate + Uridine <=> Alpha-D-Ribose 1-phosphate + Uracil in the cytosol. Pyrimidine-nucleoside phosphorylase (uracil) (EC 2.4.2.3), encoded by FMF02_RS11965.
- 5,6-dihydrouracil + NAD+ <=> H+ + NADH + Uracil in the cytosol. Dihydrouracil dehydrogenase (NAD) (EC 1.3.1.1), no gene assigned.
- 5-Phospho-alpha-D-ribose 1-diphosphate + Uracil => Diphosphate + UMP in the cytosol. Uracil phosphoribosyltransferase (EC 2.4.2.9), encoded by WP_019130652.1.
- H2O + UMP => Phosphate + Uridine in the cytosol. 5'-nucleotidase (UMP) (EC 3.1.3.5), encoded by surE or WP_026074869.1.
- ATP + Uridine => ADP + H+ + UMP in the cytosol. Uridine kinase  ATPUridine (EC 2.7.1.48), encoded by udk or WP_019130294.1.
- ATP + UMP <=> ADP + UDP in the cytosol. UMP kinase (EC 2.7.4.4), encoded by cmk or WP_019130856.1.
- GTP + Uridine => GDP + H+ + UMP in the cytosol. Uridine kinase (GTP:Uridine) (EC 2.7.1.48), encoded by udk or WP_019130294.1.
- 5-Phospho-alpha-D-ribose 1-diphosphate + Xanthine => Diphosphate + Xanthosine 5'-phosphate in the cytosol. Xanthine phosphoribosyltransferase (EC 2.4.2.8), encoded by hpt.
- H2O + Xanthosine 5'-phosphate => Phosphate + Xanthosine in the cytosol. 5'-nucleotidase (XMP) (EC 3.1.3.5), encoded by surE or WP_026074869.1.
- Cytosine + H+ + H2O => Ammonium + Uracil in the cytosol. Cytosine deaminase (EC 3.5.4.1), encoded by WP_019130139.1.
- ATP + CMP <=> ADP + CDP in the cytosol. Cytidylate kinase (CMP) (EC 2.7.4.25), encoded by cmk.
- CDP + Reduced thioredoxin => DCDP + H2O + Oxidized thioredoxin in the cytosol. Ribonucleoside-diphosphate reductase (CDP) (EC 1.17.4.1), encoded by WP_019130165.1 or WP_019130435.1 or WP_081584210.1.
- ATP + DCMP <=> ADP + DCDP in the cytosol. Cytidylate kinase (dCMP) (EC 2.7.4.25), encoded by cmk.
- GTP + H+ + H2O => Ammonium + XTP in the cytosol. GTP amine hydrolysis (spontaneous), spontaneous (no gene).
- H2O + XTP => H+ + Diphosphate + Xanthosine 5'-phosphate in the cytosol. Nucleoside triphosphate pyrophosphorylase (xtp) (EC 3.6.1.66), encoded by rdgB.
- ATP + UDP <=> ADP + UTP in the cytosol. Nucleoside-diphosphate kinase (ATP:UDP) (EC 2.7.4.6), no gene assigned.
- H2O + UTP => H+ + Diphosphate + UMP in the cytosol. Nucleoside triphosphate pyrophosphorylase (utp) (EC 3.6.1.8), encoded by WP_019129474.1.
- Reduced thioredoxin + UTP => DUTP + H2O + Oxidized thioredoxin in the cytosol. Ribonucleoside triphosphate reductase  UTP (EC 1.17.4.2), encoded by nrdD.
- ATP + DUDP <=> ADP + DUTP in the cytosol. Nucleoside-diphosphate kinase (ATP:dUDP) (EC 2.7.4.6), no gene assigned.
- ATP + H+ + Nicotinate D-ribonucleotide <=> Deamino-NAD+ + Diphosphate in the cytosol. Nicotinate-nucleotide adenylyltransferase (EC 2.7.7.18), encoded by WP_019129422.1.
- CMP + H2O => Cytidine + Phosphate in the cytosol. 5'-nucleotidase (CMP) (EC 3.1.3.91), encoded by surE or WP_026074869.1.
- Cytidine + H+ + H2O => Ammonium + Uridine in the cytosol. Cytidine deaminase (EC 3.5.4.5), encoded by FMF02_RS05955.
- ATP + Cytidine => ADP + CMP + H+ in the cytosol. ATP:cytidine 5'-phosphotransferase (EC 2.7.1.48), encoded by udk.
- Cytidine + GTP => CMP + GDP + H+ in the cytosol. Cytidine kinase (GTP) (EC 2.7.1.48), encoded by udk or WP_019130294.1.
- AMP + H2O => Adenosine + Phosphate in the cytosol. 5'-nucleotidase (AMP) (EC 3.1.3.5), encoded by surE or WP_026074869.1.
- Adenosine + ATP => ADP + AMP + H+ in the cytosol. Adenosine kinase (EC 2.7.1.74), encoded by WP_019130267.1 or FMF02_RS08080 or WP_019131098.1.
- GTP + H2O => GDP + H+ + Phosphate in the cytosol. Nucleoside-triphosphatase (GTP) (EC 3.6.5.6), encoded by WP_019130496.1.
- CTP + H2O => CDP + H+ + Phosphate in the cytosol. Nucleoside-triphosphatase (CTP) (EC 3.6.1.5), encoded by WP_019130496.1.
- GTP + H2O => GMP + H+ + Diphosphate in the cytosol. Nucleoside triphosphate pyrophosphorylase (gtp) (EC 3.6.1.8), encoded by WP_019129474.1.
- CTP + H2O => CMP + H+ + Diphosphate in the cytosol. Nucleoside triphosphate pyrophosphorylase (ctp) (EC 3.6.1.8), encoded by WP_019129474.1.
- ATP + H2O => AMP + H+ + Diphosphate in the cytosol. Nucleoside triphosphate pyrophosphorylase (atp) (EC 3.6.1.8), encoded by WP_019129474.1.
- H+ + Phosphoenolpyruvate + UDP => Pyruvate + UTP in the cytosol. Pyruvate kinase(2) (EC 2.7.1.40), no gene assigned.
- ADP + Reduced thioredoxin => DADP + H2O + Oxidized thioredoxin in the cytosol. Ribonucleoside-diphosphate reductase (ADP) (EC 1.17.4.1), encoded by WP_019130165.1 or WP_019130435.1 or WP_081584210.1.
- ATP + DAMP <=> ADP + DADP in the cytosol. Deoxyadenylate kinase (EC 2.7.4.3), encoded by WP_019130267.1 or WP_019131611.1.
- GDP + Reduced thioredoxin => DGDP + H2O + Oxidized thioredoxin in the cytosol. Ribonucleoside-diphosphate reductase (GDP) (EC 1.17.4.1), encoded by WP_019130165.1 or WP_019130435.1 or WP_081584210.1.
- ATP + DGMP <=> ADP + DGDP in the cytosol. Deoxyguanylate kinase (dGMP:ATP) (EC 2.7.4.8), encoded by WP_019129423.1.
- Reduced thioredoxin + UDP => DUDP + H2O + Oxidized thioredoxin in the cytosol. Ribonucleoside-diphosphate reductase (UDP) (EC 1.17.4.1), encoded by WP_019130165.1 or WP_019130435.1 or WP_081584210.1.
- ATP + DUMP <=> ADP + DUDP in the cytosol. Uridylate kinase (dUMP) (EC 2.7.4.9), encoded by cmk or WP_019130856.1.
- ATP + Reduced thioredoxin => DATP + H2O + Oxidized thioredoxin in the cytosol. Ribonucleoside triphosphate reductase  ATP (EC 1.17.4.2), encoded by nrdD.
- DATP + H+ + H2O => DITP + Ammonium in the cytosol. DATP amine hydrolysis (spontaneous), spontaneous (no gene).
- DITP + H2O => DIMP + H+ + Diphosphate in the cytosol. Nucleoside triphosphate pyrophosphorylase (ditp) (EC 3.6.1.66), encoded by WP_019129474.1 or rdgB.
- DIMP + H2O => Deoxyinosine + Phosphate in the cytosol. 5'-nucleotidase (dIMP), no gene assigned.
- DATP + H2O => DAMP + H+ + Diphosphate in the cytosol. Nucleoside triphosphate pyrophosphorylase (datp) (EC 3.6.1.19), encoded by WP_019129474.1.
- DAMP + H2O => Deoxyadenosine + Phosphate in the cytosol. 5'-nucleotidase (dAMP) (EC 3.1.3.89), encoded by surE or WP_026074869.1.
- GTP + Reduced thioredoxin => DGTP + H2O + Oxidized thioredoxin in the cytosol. Ribonucleoside triphosphate reductase  GTP (EC 1.17.4.2), encoded by nrdD.
- DGTP + H2O => DGMP + H+ + Diphosphate in the cytosol. Nucleoside triphosphate pyrophosphorylase (dgtp) (EC 3.6.1.19), encoded by WP_019129474.1.
- DGMP + H2O => Deoxyguanosine + Phosphate in the cytosol. 5'-nucleotidase (dGMP) (EC 3.1.3.89), encoded by surE or WP_026074869.1.
- CTP + Reduced thioredoxin => DCTP + H2O + Oxidized thioredoxin in the cytosol. Ribonucleoside triphosphate reductase  CTP (EC 1.17.4.2), encoded by nrdD.
- DCTP + H2O => DCMP + H+ + Diphosphate in the cytosol. Nucleoside triphosphate pyrophosphorylase (dctp) (EC 3.6.1.65), encoded by WP_019129474.1.
- DCMP + H2O => Deoxycytidine + Phosphate in the cytosol. 5'-nucleotidase (dCMP) (EC 3.1.3.89), encoded by surE or WP_026074869.1.
- Deoxycytidine + H+ + H2O => Deoxyuridine + Ammonium in the cytosol. Deoxycytidine deaminase (EC 3.5.4.5), encoded by FMF02_RS05955.
- ATP + Deoxyuridine => ADP + DUMP + H+ in the cytosol. Deoxyuridine kinase (ATP:Deoxyuridine) (EC 2.7.1.21), encoded by FMF02_RS05980.
- DUMP + H2O => Deoxyuridine + Phosphate in the cytosol. 5'-nucleotidase (dUMP) (EC 3.1.3.89), encoded by surE or WP_026074869.1.
- DUMP + 5,10-Methylenetetrahydrofolate => 7,8-Dihydrofolate + DTMP in the cytosol. Thymidylate synthase (EC 2.1.1.45), encoded by WP_019130368.1.
- ATP + DTMP <=> ADP + DTDP in the cytosol. DTMP kinase (EC 2.7.4.9), encoded by WP_019129850.1.
- ATP + DTDP <=> ADP + DTTP in the cytosol. Nucleoside-diphosphate kinase (ATP:dTDP) (EC 2.7.4.6), no gene assigned.
- DTTP + H2O => DTMP + H+ + Diphosphate in the cytosol. Nucleoside triphosphate pyrophosphorylase (dttp) (EC 3.6.1.19), encoded by WP_019129474.1.
- DTMP + H2O => Phosphate + Thymidine in the cytosol. 5'-nucleotidase (dTMP) (EC 3.1.3.89), encoded by surE or WP_026074869.1.
- ATP + Thymidine => ADP + DTMP + H+ in the cytosol. Thymidine kinase (ATP:thymidine) (EC 2.7.1.21), encoded by FMF02_RS05980.

Genes: WP_019130267.1, FMF02_RS08080, WP_019131098.1, hpt, lysS, WP_019130139.1, FMF02_RS05955, udk, WP_019130294.1, cmk, WP_019131611.1, WP_019129423.1, WP_019129850.1, FMF02_RS05980, FMF02_RS13410, WP_019131160.1, WP_019129422.1, surE, WP_026074869.1, WP_019130496.1, WP_019129474.1, rdgB, FMF02_RS11965, WP_019130165.1, WP_019130435.1, WP_081584210.1, nrdD, WP_019130368.1, WP_019130856.1, WP_019130652.1

Subsystem: Nucleotide Salvage Pathway